Tyrosine, Tryptophan, and Phenylalanine Metabolism in an organism or community that the file does not name
Subsystem of C3M06 (sirno/niche_expansion_data), a genome-scale metabolic model of an organism or community that the file does not name. It holds 20 reactions and 26 genes.
The model file names no subsystems; reactions are grouped by the subsystem or pathway that their identifiers have in BiGG, VMH, KEGG or MetaCyc, so a group may be only a fragment of its pathway.

- D-Erythrose 4-phosphate + H2O + Phosphoenolpyruvate => 2-Dehydro-3-deoxy-D-arabino-heptonate 7-phosphate + Phosphate in the cytosol. 3-deoxy-D-arabino-heptulosonate 7-phosphate synthetase (EC 2.5.1.54), encoded by SEED_fig_6666666_289278_peg_1851.
- 2-Dehydro-3-deoxy-D-arabino-heptonate 7-phosphate => 3-Dehydroquinate + Phosphate in the cytosol. 3-dehydroquinate synthase (EC 4.2.3.4), encoded by SEED_fig_6666666_289278_peg_880.
- 3-Dehydroquinate => 3-Dehydroshikimate + H2O in the cytosol. 3-dehydroquinate dehydratase, irreversible (EC 4.2.1.10), encoded by SEED_fig_6666666_289278_peg_1831.
- 3-Dehydroshikimate + H+ + NADPH <=> NADP+ + Shikimate in the cytosol. Shikimate dehydrogenase (EC 1.1.1.282), encoded by SEED_fig_6666666_289278_peg_548.
- ATP + Shikimate => ADP + H+ + Shikimate 5-phosphate in the cytosol. Shikimate kinase (EC 2.7.1.71), encoded by SEED_fig_6666666_289278_peg_881.
- Phosphoenolpyruvate + Shikimate 5-phosphate <=> 5-O-(1-Carboxyvinyl)-3-phosphoshikimate + Phosphate in the cytosol. 3-phosphoshikimate 1-carboxyvinyltransferase (EC 2.5.1.19), encoded by SEED_fig_6666666_289278_peg_2719.
- 5-O-(1-Carboxyvinyl)-3-phosphoshikimate => Chorismate + Phosphate in the cytosol. Chorismate synthase (EC 4.2.3.5), encoded by SEED_fig_6666666_289278_peg_1515.
- Chorismate + L-Glutamine => Anthranilate + L-Glutamate + H+ + Pyruvate in the cytosol. Anthranilate synthase (EC 4.1.3.27), encoded by SEED_fig_6666666_289278_peg_1628 or SEED_fig_6666666_289278_peg_2193 or SEED_fig_6666666_289278_peg_2549 or (SEED_fig_6666666_289278_peg_1629 and SEED_fig_6666666_289278_peg_1873).
- Anthranilate + 5-Phospho-alpha-D-ribose 1-diphosphate => Diphosphate + N-(5-Phospho-D-ribosyl)anthranilate in the cytosol. Anthranilate phosphoribosyltransferase (EC 2.4.2.18), encoded by SEED_fig_6666666_289278_peg_1628 or SEED_fig_6666666_289278_peg_2549.
- N-(5-Phospho-D-ribosyl)anthranilate => 1-(2-Carboxyphenylamino)-1-deoxy-D-ribulose 5-phosphate in the cytosol. Phosphoribosylanthranilate isomerase (irreversible) (EC 5.3.1.24), encoded by SEED_fig_6666666_289278_peg_2729.
- 1-(2-Carboxyphenylamino)-1-deoxy-D-ribulose 5-phosphate + H+ => C'-(3-Indolyl)-glycerol 3-phosphate + CO2 + H2O in the cytosol. Indole-3-glycerol-phosphate synthase (EC 4.1.1.48), encoded by SEED_fig_6666666_289278_peg_1626.
- C'-(3-Indolyl)-glycerol 3-phosphate + L-Serine => Glyceraldehyde 3-phosphate + H2O + L-Tryptophan in the cytosol. Tryptophan synthase (indoleglycerol phosphate) (EC 4.2.1.20), encoded by SEED_fig_6666666_289278_peg_1769 or (SEED_fig_6666666_289278_peg_1769 and SEED_fig_6666666_289278_peg_94).
- C'-(3-Indolyl)-glycerol 3-phosphate => Glyceraldehyde 3-phosphate + Indole in the cytosol. Tryptophan synthase (indoleglycerol phosphate) (EC 4.2.1.20), encoded by SEED_fig_6666666_289278_peg_94.
- Indole + L-Serine => H2O + L-Tryptophan in the cytosol. Tryptophan synthase (indole) (EC 4.2.1.20), encoded by SEED_fig_6666666_289278_peg_1769.
- 2-Oxoglutarate + L-Phenylalanine <=> L-Glutamate + Phenylpyruvate in the cytosol. Phenylalanine transaminase (EC 2.6.1.9), encoded by SEED_fig_6666666_289278_peg_1487 or SEED_fig_6666666_289278_peg_1871 or SEED_fig_6666666_289278_peg_2027 or SEED_fig_6666666_289278_peg_2437 or SEED_fig_6666666_289278_peg_3074 or SEED_fig_6666666_289278_peg_436 or SEED_fig_6666666_289278_peg_4633.
- 2-Oxoglutarate + L-Tyrosine <=> 3-(4-Hydroxyphenyl)pyruvate + L-Glutamate in the cytosol. Tyrosine transaminase (EC 2.6.1.1, 2.6.1.5, 2.6.1.57), encoded by SEED_fig_6666666_289278_peg_1871 or SEED_fig_6666666_289278_peg_2027 or SEED_fig_6666666_289278_peg_3074 or SEED_fig_6666666_289278_peg_436 or SEED_fig_6666666_289278_peg_4633.
- CoA + Phenylpyruvate + Ferredoxin (oxidized form 4:2) <=> CO2 + H+ + Phenylacetyl-CoA + Ferredoxin (reduced form 4:2) in the cytosol. Indolepyruvate ferredoxin oxidoreductase (phenylpyvurate), no gene assigned.
- Chorismate => Prephenate in the cytosol. Chorismate mutase (EC 5.4.99.5), encoded by SEED_fig_6666666_289278_peg_463.
- NAD+ + Prephenate => 3-(4-Hydroxyphenyl)pyruvate + CO2 + NADH in the cytosol. Prephenate dehydrogenase (EC 1.3.1.12), encoded by SEED_fig_6666666_289278_peg_2719 or SEED_fig_6666666_289278_peg_463 or SEED_fig_6666666_289278_peg_4634.
- H+ + Prephenate => CO2 + H2O + Phenylpyruvate in the cytosol. Prephenate dehydratase (EC 4.2.1.91), encoded by SEED_fig_6666666_289278_peg_2076.